Model specific in Yarrowia lipolytica CLIB122
Subsystem of blankName (JBiaggi/GECKO), a genome-scale metabolic model of Yarrowia lipolytica CLIB122. It holds 19 reactions.

reaction | equation | compartment | EC | gene rule | PMID
Non-growth associated maintenance (NGAM) | ATP => ADP + phosphate | cytoplasm | - | - | -
lipid pseudoreaction | 0.0124074 ergosterol [cytoplasm] + 5.85932e-05 ergosteryl palmitoleate [lipid particle] + 0.000178705 ergosteryl oleate [lipid particle] + 0.00115249 phosphatidyl-L-serine [endoplasmic reticulum membrane] + 0.0018468 fatty acid [lipid particle] + 0.00210929 1-phosphatidyl-1D-myo-inositol [endoplasmic reticulum membrane] + 0.000493345 cardiolipin [mitochondrial membrane] + 0.00591831 phosphatidylethanolamine [lipid particle] + 0.00834358 phosphatidylcholine [lipid particle] + 0.00199152 phosphatidate [lipid particle] => 0.398566 lipids [cytoplasm] | several | - | - | -
Acyl-CoAs pool | 0.1865 palmitoyl-CoA + 0.0359 stearoyl-CoA + 0.5736 linoleoyl-CoA + 0.1713 oleoyl-CoA + 0.0327 palmitoleoyl-CoA => acyl-CoA | endoplasmic reticulum membrane | - | - | -
Acyl-CoAs pool (reversible) | acyl-CoA => 0.1865 palmitoyl-CoA + 0.0359 stearoyl-CoA + 0.5736 linoleoyl-CoA + 0.1713 oleoyl-CoA + 0.0327 palmitoleoyl-CoA | endoplasmic reticulum membrane | - | - | -
Acyl-CoAs pool | 0.1865 palmitoyl-CoA + 0.0327 palmitoleoyl-CoA + 0.0359 stearoyl-CoA + 0.1713 oleoyl-CoA + 0.5736 linoleoyl-CoA => acyl-CoA | lipid particle | - | - | -
Acyl-CoAs pool (reversible) | acyl-CoA => 0.1865 palmitoyl-CoA + 0.0327 palmitoleoyl-CoA + 0.0359 stearoyl-CoA + 0.1713 oleoyl-CoA + 0.5736 linoleoyl-CoA | lipid particle | - | - | -
Acyl-CoAs pool | 0.0327 palmitoleoyl-CoA + 0.1713 oleoyl-CoA + 0.1865 palmitoyl-CoA + 0.0359 stearoyl-CoA + 0.5736 linoleoyl-CoA => acyl-CoA | mitochondrial membrane | - | - | -
Acyl-CoAs pool (reversible) | acyl-CoA => 0.0327 palmitoleoyl-CoA + 0.1713 oleoyl-CoA + 0.1865 palmitoyl-CoA + 0.0359 stearoyl-CoA + 0.5736 linoleoyl-CoA | mitochondrial membrane | - | - | -
Fatty acids pool | 0.1865 palmitate + 0.0327 palmitoleate + 0.0359 stearate + 0.1713 oleate + 0.5736 linoleate => fatty acid | endoplasmic reticulum membrane | - | - | -
Fatty acids pool (reversible) | fatty acid => 0.1865 palmitate + 0.0327 palmitoleate + 0.0359 stearate + 0.1713 oleate + 0.5736 linoleate | endoplasmic reticulum membrane | - | - | -
Fatty acids pool | 0.0327 palmitoleate + 0.1713 oleate + 0.1865 palmitate + 0.0359 stearate + 0.5736 linoleate => fatty acid | cell envelope | - | - | -
Fatty acids pool (reversible) | fatty acid => 0.0327 palmitoleate + 0.1713 oleate + 0.1865 palmitate + 0.0359 stearate + 0.5736 linoleate | cell envelope | - | - | -
Fatty acids pool | 0.1865 palmitate + 0.0327 palmitoleate + 0.0359 stearate + 0.1713 oleate + 0.5736 linoleate => fatty acid | lipid particle | - | - | -
Fatty acids pool (reversible) | fatty acid => 0.1865 palmitate + 0.0327 palmitoleate + 0.0359 stearate + 0.1713 oleate + 0.5736 linoleate | lipid particle | - | - | -
Fatty acids pool | 0.1865 palmitate + 0.0327 palmitoleate + 0.0359 stearate + 0.1713 oleate + 0.5736 linoleate => fatty acid | mitochondrion | - | - | -
Fatty acids pool (reversible) | fatty acid => 0.1865 palmitate + 0.0327 palmitoleate + 0.0359 stearate + 0.1713 oleate + 0.5736 linoleate | mitochondrion | - | - | -
Fatty acids pool | 0.1865 palmitate + 0.0359 stearate + 0.0327 palmitoleate + 0.1713 oleate + 0.5736 linoleate => fatty acid | mitochondrial membrane | - | - | -
Fatty acids pool (reversible) | fatty acid => 0.1865 palmitate + 0.0359 stearate + 0.0327 palmitoleate + 0.1713 oleate + 0.5736 linoleate | mitochondrial membrane | - | - | -
Boundary reactions, cytoplasm, leaves the system: biomass.